Cardiolipin Biosynthesis CL(14:1(9Z)/14:1(11Z)/14:1(9Z)/28:0) (PW010377)

Organism: Saccharomyces cerevisiae S288C
Source: YMDB

Reactions of these enzymes among the pathway's metabolites:
1. PA(14:1(9Z)/14:1(11Z)) + Hydrogen Ion + Cytidine triphosphate => Pyrophosphate + CDP-DG(14:1(9Z)/14:1(11Z)); enzyme: Phosphatidate cytidylyltransferase (CDS1), Phosphatidate cytidylyltransferase, mitochondrial (TAM41)
2. CDP-DG(14:1(9Z)/14:1(11Z)) + Glycerol 3-phosphate => PGP(16:0/16:0) + Hydrogen Ion + Cytidine monophosphate; enzyme: CDP-diacylglycerol--glycerol-3-phosphate 3-phosphatidyltransferase (PGS1)
3. PGP(16:0/16:0) + water => phosphate + PG(16:0/16:0); enzyme: Phosphatidylglycerophosphatase GEP4, mitochondrial (GEP4)
4. PG(16:0/16:0) + CDP-DG(14:1(9Z)/28:0) => Cytidine monophosphate + Hydrogen Ion + CL(14:1(9Z)/14:1(11Z)/14:1(9Z)/28:0); enzyme: Cardiolipin synthase (CRD1)
5. CL(14:1(9Z)/14:1(11Z)/14:1(9Z)/28:0) => 1-MLCL(0:0/16:0/16:0/16:0); enzyme: Cld1p (N1P9W4)
6. 2-MLCL(16:0/16:0/16:0/0:0) => CL(14:1(9Z)/14:1(11Z)/14:1(9Z)/28:0); enzyme: Taz1p (N1NWI7)

Proteins:
Probable 1-acyl-sn-glycerol-3-phosphate acyltransferase (SLC1, YDL052C, P33333); Glycerol-3-phosphate O-acyltransferase 1 (GPT1, YBL011W, P32784); Glycerol-3-phosphate O-acyltransferase 2 (GPT2, YKR067W, P36148); Lysophospholipid acyltransferase (ALE1, YOR175C, Q08548); CDP-diacylglycerol--glycerol-3-phosphate 3-phosphatidyltransferase (PGS1, YCL004W, P25578); Phosphatidate cytidylyltransferase (CDS1, YBR029C, P38221); Cardiolipin synthase (CRD1, YDL142C, Q07560); Lipase 5 (TGL5, YOR081C, Q12043); Lipase 4 (TGL4, YKR089C, P36165); Phosphatidylglycerophosphatase GEP4, mitochondrial (GEP4, YHR100C, P38812); Taz1p (N1NWI7); Cld1p (N1P9W4); Mitochondrial distribution and morphology protein 35 (MDM35, YKL053C-A, O60200); Mitochondrial distribution and morphology protein 10 (MDM10, YAL010C, P18409); Maintenance of mitochondrial morphology protein 1 (MMM1, YLL006W, P41800); Mitochondrial distribution and morphology protein 34 (MDM34, YGL219C, P53083); Phosphatidate cytidylyltransferase, mitochondrial (TAM41, YGR046W, P53230); Protein UPS1, mitochondrial (UPS1, YLR193C, Q05776); Lysophosphatidic acid:oleoyl-CoA acyltransferase 1 (LOA1, YPR139C, Q06508); Mitochondrial distribution and morphology protein 12 (MDM12, YOL009C, Q92328)

Metabolites:
Coenzyme A; Glycerol 3-phosphate; Pyrophosphate; LPA(16:0/0:0); Cytidine triphosphate; Palmityl-CoA; Dihydroxyacetone phosphate; Cytidine monophosphate; NADPH; NADP; hexadec-2-enoyl-CoA; palmitoyl-CoA; hydron; water; phosphate; PA(16:0/16:1(9Z)); CL(14:1(9Z)/14:1(11Z)/14:1(9Z)/28:0); 1-MLCL(0:0/16:0/16:0/16:0); 2-MLCL(16:0/16:0/16:0/0:0); CDP-DG(14:1(9Z)/14:1(11Z)); CDP-DG(14:1(9Z)/28:0); PA(14:1(9Z)/14:1(11Z)); PGP(16:0/16:0); PG(16:0/16:0); Glycerone phosphate